Cardiolipin Biosynthesis CL(15:0/18:0/i-21:0/i-24:0) (SMP0221897, PW223590)

Organism: Homo sapiens
Category: Metabolite Pathway / Metabolic

Description
Cardiolipin (CL) is an important component of the inner mitochondrial membrane where it constitutes about 20% of the total lipid composition. It is essential for the optimal function of numerous enzymes that are involved in mitochondrial energy metabolism (Wikipedia). Cardiolipin biosynthesis occurs mainly in the mitochondria, but there also exists an alternative synthesis route for CDP-diacylglycerol that takes place in the endoplasmic reticulum. This second route may supplement this pathway. All membrane-localized enzymes are coloured dark green in the image. First, dihydroxyacetone phosphate (or glycerone phosphate) from glycolysis is used by the cytosolic enzyme glycerol-3-phosphate dehydrogenase [NAD(+)] to synthesize sn-glycerol 3-phosphate. Second, the mitochondrial outer membrane enzyme glycerol-3-phosphate acyltransferase esterifies an acyl-group to the sn-1 position of sn-glycerol 3-phosphate to form 1-acyl-sn-glycerol 3-phosphate (lysophosphatidic acid or LPA). Third, the enzyme 1-acyl-sn-glycerol-3-phosphate acyltransferase converts LPA into phosphatidic acid (PA or 1,2-diacyl-sn-glycerol 3-phosphate) by esterifying an acyl-group to the sn-2 position of the glycerol backbone. PA is then transferred to the inner mitochondrial membrane to continue cardiolipin synthesis. Fourth, magnesium-dependent phosphatidate cytidylyltransferase catalyzes the conversion of PA into CDP-diacylglycerol. Fifth, CDP-diacylglycerol--glycerol-3-phosphate 3-phosphatidyltransferase synthesizes phosphatidylglycerophosphate (PGP). Sixth, phosphatidylglycerophosphatase and protein-tyrosine phosphatase dephosphorylates PGP to form phosphatidylglycerol (PG). Last, cardiolipin synthase catalyzes the synthesis of cardiolipin by transferring a phosphatidyl group from a second CDP-diacylglycerol to PG. It requires a divalent metal cation cofactor.

Proteins
Glycerol-3-phosphate dehydrogenase [NAD(+)], cytoplasmic (GPD1, P21695); 1-Acyl-sn-glycerol-3-phosphate acyltransferase epsilon (AGPAT5, Q9NUQ2); Phosphatidate cytidylyltransferase 2 (CDS2, O95674); CDP-diacylglycerol--glycerol-3-phosphate 3-phosphatidyltransferase, mitochondrial (PGS1, Q32NB8); Phosphatidylglycerophosphatase and protein-tyrosine phosphatase 1 (PTPMT1, Q8WUK0); Cardiolipin synthase (CRLS1, Q9UJA2); Glycerol-3-phosphate acyltransferase

Genes in the diagram
GPAM

Metabolites
CDP-DG(15:0/15:0); Coenzyme A; Cytidine monophosphate; Cytidine triphosphate; Dihydroxyacetone phosphate; Glycerol 3-phosphate; Hydrogen Ion; LysoPA(15:0/0:0); NAD; NADH; Oleoyl-CoA; PA(15:0/15:0); PG(16:0/16:0); PGP(15:0/15:0); Phosphate; Pyrophosphate; Tetradecanoyl-CoA ; Water

Reactions among these elements
1. Dihydroxyacetone phosphate + NADH => Glycerol 3-phosphate + NAD; catalyst: Glycerol-3-phosphate dehydrogenase [NAD(+)], cytoplasmic (GPD1)
2. CDP-DG(15:0/15:0) + Glycerol 3-phosphate => PGP(15:0/15:0) + Cytidine monophosphate; catalyst: CDP-diacylglycerol--glycerol-3-phosphate 3-phosphatidyltransferase, mitochondrial

References
PMID 16678169, PMID 21173190, PMID 22409430, PMID 18238778, PMID 24549054, PMID 7772607, PMID 14702039, PMID 17974005